One subsystem of AGORA2 Salmonella enterica subsp enterica serovar Newport str CVM 35199, a genome-scale metabolic model of Salmonella enterica subsp enterica serovar Newport str CVM 35199, version 2.01: 13 reactions and 12 genes.

1. ATP:Pantothenate 4-Phosphotransferase, EC 2.7.1.33
   ATP + pantetheine <-> ADP + H+ + Pantetheine 4-phosphate  (cytosol)
   Genes: 789643.3.88_7.peg
   MetaNetX MNXR5843

2. Phosphopantetheine Adenylyltransferase (Ec 2.7.7.3)
   ATP + H+ + Pantetheine 4-phosphate -> Dephospho-CoA + Diphosphate  (cytosol)
   Genes: 789643.3.1162_15.peg
   MetaNetX MNXR4514

3. Dephospho Coenzyme A Kinase, EC 2.7.1.24
   ATP + Dephospho-CoA -> ADP + CoA + H+  (cytosol)
   Genes: 789643.3.4368_12.peg
   Rhea 18248; KEGG R00130; MetaNetX MNXR97762

4. 2 dehydropantoate formaldehyde lyase 3 methyl 2 oxobutanoate forming
   2-Dehydropantoate <-> 3-methyl-2-oxobutanoate + formaldehyde  (cytosol)
   Genes: SEEN199_RS24825
   MetaNetX MNXR7147

5. 3-methyl-2-oxobutanoate hydroxymethyltransferase, EC 2.1.2.11
   3-methyl-2-oxobutanoate + H2O + 5,10-Methylenetetrahydrofolate -> 2-Dehydropantoate + 5,6,7,8-Tetrahydrofolate  (cytosol)
   Genes: 789643.3.4415.peg
   MetaNetX MNXR3626

6. 2-dehydropantoate 2-reductase, EC 1.1.1.169
   2-Dehydropantoate + H+ + NADPH -> NADP+ + (R)-Pantoate  (cytosol)
   Genes: 789643.3.2556.peg or 789643.3.2752.peg

7. pantothenate synthase, EC 6.3.2.1
   beta-alanine + ATP + (R)-Pantoate -> AMP + H+ + (R)-Pantothenate + Diphosphate  (cytosol)
   Genes: 789643.3.4414.peg
   MetaNetX MNXR4088

8. Pantothenate Kinase, EC 2.7.1.33
   ATP + (R)-Pantothenate -> D-4-Phosphopantothenate + ADP + H+  (cytosol)
   Genes: 789643.3.88_7.peg
   Rhea 16376; KEGG R03018; MetaNetX MNXR103050

9. Phosphopantothenate-Cysteine Ligase, EC 6.3.2.-, 6.3.2.5
   D-4-Phosphopantothenate + ATP + L-cysteine -> N-((R)-4-Phosphopantothenoyl)-L-cysteine + AMP + H+ + Diphosphate  (cytosol)
   Genes: SEEN199_RS29710
   Rhea 25159; KEGG R04230; MetaNetX MNXR103120

10. Phosphopantothenoylcysteine Decarboxylase, EC 4.1.1.36
   N-((R)-4-Phosphopantothenoyl)-L-cysteine + H+ -> CO2 + Pantetheine 4-phosphate  (cytosol)
   Genes: 789643.3.1167.peg
   Rhea 16796; KEGG R03269; MetaNetX MNXR103098

11. (R)-4-Phosphopantothenate:L-Cysteine Ligase Ec:6.3.2.5
   D-4-Phosphopantothenate + CTP + L-cysteine -> N-((R)-4-Phosphopantothenoyl)-L-cysteine + CMP + H+ + Diphosphate  (cytosol)
   Genes: 789643.3.1167.peg
   MetaNetX MNXR4400

12. acyl-carrier protein synthase, EC 2.7.8.7
   apoprotein + CoA -> acyl carrier protein + H+ + adenosine 3,5-bismonophosphate(4-)  (cytosol)
   Genes: SEEN199_RS37030
   MetaNetX MNXR81542

13. [acyl-carrier-protein] phosphodiesterase, EC 3.1.4.14
   acyl carrier protein + H2O -> apoprotein + H+ + Pantetheine 4-phosphate  (cytosol)
   Genes: SEEN199_RS36325
   MetaNetX MNXR81549

Genes: SEEN199_RS24825, SEEN199_RS37030, SEEN199_RS36325, 789643.3.4368_12.peg, 789643.3.2556.peg, 789643.3.2752.peg, 789643.3.4415.peg, 789643.3.4414.peg, 789643.3.88_7.peg, 789643.3.1167.peg, SEEN199_RS29710, 789643.3.1162_15.peg

Subsystem: CoA synthesis